EMBL GEMs Porphyromonas asaccharolytica DSM 20707: Cofactor and Prosthetic Group Biosynthesis
Organism: Porphyromonas asaccharolytica DSM 20707
100 reactions and 79 genes.
The model file names no subsystems; reactions are grouped by the subsystem or pathway that their identifiers have in BiGG, VMH, KEGG or MetaCyc, so a group may be only a fragment of its pathway.

reaction | equation | compartment | EC | gene rule | PMID
4-amino-4-deoxychorismate synthase | Chorismate + L-Glutamine → 4-amino-4-deoxychorismate + L-Glutamate | cytosol | 2.6.1.85 | PORAS_RS08040 [WP_013760871_1] | -
4-aminobenzoate synthase | 4-amino-4-deoxychorismate → 4-Aminobenzoate + H+ + Pyruvate | cytosol | 4.1.3.38 | WP_013760474.1 or PORAS_RS08040 [WP_013760871_1] | -
Dihydropteroate synthase | 4-Aminobenzoate + 6-hydroxymethyl-dihydropterin pyrophosphate → Dihydropteroate + Diphosphate | cytosol | 2.5.1.15 | - | -
Dihydrofolate synthase | ATP + Dihydropteroate + L-Glutamate → ADP + 7,8-Dihydrofolate + H+ + Phosphate | cytosol | 6.3.2.17 | PORAS_RS07805 [WP_013760828_1] | -
Dihydrofolate reductase | 7,8-Dihydrofolate + H+ + Nicotinamide adenine dinucleotide phosphate - reduced ⇌ Nicotinamide adenine dinucleotide phosphate + 5,6,7,8-Tetrahydrofolate | cytosol | 1.5.1.3 | PORAS_RS03830 [WP_013760235_1] | -
1-deoxy-D-xylulose 5-phosphate synthase | Glyceraldehyde 3-phosphate + H+ + Pyruvate → CO2 + 1-deoxy-D-xylulose 5-phosphate | cytosol | 2.2.1.7 | dxs [WP_013760181_1] | -
1-deoxy-D-xylulose reductoisomerase | 1-deoxy-D-xylulose 5-phosphate + H+ + Nicotinamide adenine dinucleotide phosphate - reduced → 2-C-methyl-D-erythritol 4-phosphate + Nicotinamide adenine dinucleotide phosphate | cytosol | 1.1.1.267 | dxr [WP_013760775_1] | -
2-C-methyl-D-erythritol 4-phosphate cytidylyltransferase | 2-C-methyl-D-erythritol 4-phosphate + CTP + H+ → 4-(cytidine 5'-diphospho)-2-C-methyl-D-erythritol + Diphosphate | cytosol | 2.7.7.60 | PORAS_RS06725 [WP_013760672_1] | -
4-(cytidine 5'-diphospho)-2-C-methyl-D-erythritol kinase | 4-(cytidine 5'-diphospho)-2-C-methyl-D-erythritol + ATP → 2-phospho-4-(cytidine 5'-diphospho)-2-C-methyl-D-erythritol + ADP + H+ | cytosol | 2.7.1.148 | ispE [WP_013759924_1] | -
2-C-methyl-D-erythritol 2,4-cyclodiphosphate synthase | 2-phospho-4-(cytidine 5'-diphospho)-2-C-methyl-D-erythritol → 2-C-methyl-D-erythritol 2,4-cyclodiphosphate + CMP | cytosol | 4.6.1.12 | ispF [WP_013760481_1] | -
Pyridoxine 5'-phosphate synthase | 1-deoxy-D-xylulose 5-phosphate + Nicotinamide adenine dinucleotide + O-Phospho-4-hydroxy-L-threonine → CO2 + H+ + 2 H2O + Nicotinamide adenine dinucleotide - reduced + Pyridoxine 5'-phosphate + Phosphate | cytosol | - | PORAS_RS02335 [WP_013760039_1] and pdxA [WP_013760615_1] | -
Pyridoxine 5'-phosphate oxidase | O2 + Pyridoxine 5'-phosphate → Hydrogen peroxide + Pyridoxal 5'-phosphate | cytosol | 1.4.3.5 | PORAS_RS01940 [WP_013759970_1] or pdxH [WP_013760864_1] | -
D-alanine transaminase | D-Alanine + Pyridoxal 5'-phosphate → Pyridoxamine 5'-phosphate + Pyruvate | cytosol | - | glyA [WP_004331089_1] | -
Hypothetical enyme | H2O + Pyridoxamine 5'-phosphate → Phosphate + Pyridoxamine | cytosol | 3.1.3.74 | - | -
Pyridoxamine 5'-phosphate oxidase | H2O + O2 + Pyridoxamine 5'-phosphate → Hydrogen peroxide + Ammonium + Pyridoxal 5'-phosphate | cytosol | 1.4.3.5 | PORAS_RS01940 [WP_013759970_1] or pdxH [WP_013760864_1] | -
Alanine transaminase | L-Alanine + Pyridoxal 5'-phosphate → Pyridoxamine 5'-phosphate + Pyruvate | cytosol | - | glyA [WP_004331089_1] | -
Thiazole phosphate synthesis | ATP + L-Cysteine + 1-deoxy-D-xylulose 5-phosphate + L-Tyrosine → 4-Methyl-5-(2-phosphoethyl)-thiazole + L-Alanine + AMP + CO2 + H+ + H2O + Diphosphate + 4-Hydroxy-benzyl alcohol | cytosol | - | hydG [WP_013760213_1] | -
Thiamine-phosphate diphosphorylase | 2-Methyl-4-amino-5-hydroxymethylpyrimidine diphosphate + 4-Methyl-5-(2-phosphoethyl)-thiazole + H+ → Diphosphate + Thiamin monophosphate | cytosol | 2.5.1.3 | thiE [WP_013760414_1] | -
Thiamine-phosphate kinase | ATP + Thiamin monophosphate → ADP + Thiamine diphosphate | cytosol | 2.7.4.16 | thiL [WP_013760508_1] | -
2-oxoglutarate decarboxylase | 2-Oxoglutarate + H+ + Thiamine diphosphate → CO2 + Succinate semialdehyde-thiamin diphosphate anion | cytosol | 4.1.1.71 | WP_013760358.1 | -
2-succinyl-6-hydroxy-2,4-cyclohexadiene 1-carboxylate synthase | Isochorismate + Succinate semialdehyde-thiamin diphosphate anion → 2-Succinyl-6-hydroxy-2,4-cyclohexadiene-1-carboxylate + Pyruvate + Thiamine diphosphate | cytosol | - | WP_013760358.1 | -
O-succinylbenzoate-CoA synthase | 2-Succinyl-6-hydroxy-2,4-cyclohexadiene-1-carboxylate → H2O + O-Succinylbenzoate | cytosol | 4.2.1.113 | PORAS_RS04625 [WP_013760356_1] | -
O-succinylbenzoate-CoA ligase | ATP + Coenzyme A + O-Succinylbenzoate → AMP + Diphosphate + O-Succinylbenzoyl-CoA | cytosol | 6.2.1.26 | PORAS_RS07215 [WP_004331238_1] | -
Naphthoate synthase | O-Succinylbenzoyl-CoA → Coenzyme A + 1,4-Dihydroxy-2-naphthoate | cytosol | 4.1.3.36 | menB [WP_013760357_1] | -
1,4-dihydroxy-2-naphthoate octaprenyltransferase | 1,4-Dihydroxy-2-naphthoate + All-trans-Octaprenyl diphosphate → 2-Demethylmenaquinone 8 + CO2 + H+ + Diphosphate | cytosol | - | menA [WP_013760403_1] | -
1,4-dihydroxy-2-naphthoate octaprenyltransferase | 1,4-Dihydroxy-2-naphthoate + H+ + All-trans-Octaprenyl diphosphate → 2-Demethylmenaquinol 8 + CO2 + Diphosphate | cytosol | 2.5.1.74 | menA [WP_013760403_1] | -
S-adenosylmethione:2-demthylmenaquinole methyltransferase (menaquinone 8) | 2-Demethylmenaquinol 8 + S-Adenosyl-L-methionine → S-Adenosyl-L-homocysteine + H+ + Menaquinol 8 | cytosol | 2.1.1.163 | PORAS_RS00490 [WP_013759764_1] or ubiE [WP_013759824_1] | -
Glutamyl-tRNA synthetase | ATP + L-Glutamate + TRNA (Glu) → AMP + L-Glutamyl-tRNA(Glu) + Diphosphate | cytosol | 6.1.1.24 | gltX [WP_013760789_1] | -
Glutamyl-tRNA reductase | L-Glutamyl-tRNA(Glu) + H+ + Nicotinamide adenine dinucleotide phosphate - reduced → L-Glutamate 1-semialdehyde + Nicotinamide adenine dinucleotide phosphate + TRNA (Glu) | cytosol | 1.2.1.70 | - | -
Glutamate-1-semialdehyde aminotransferase | L-Glutamate 1-semialdehyde ⇌ 5-Amino-4-oxopentanoate | cytosol | 5.4.3.8 | - | -
Porphobilinogen synthase | 2 5-Amino-4-oxopentanoate → H+ + 2 H2O + Porphobilinogen | cytosol | 4.2.1.24 | - | -
Hydroxymethylbilane synthase | H2O + 4 Porphobilinogen → Hydroxymethylbilane + 4 Ammonium | cytosol | 4.3.1.8 | - | -
Uroporphyrinogen-III synthase | Hydroxymethylbilane → H2O + Uroporphyrinogen III | cytosol | 4.2.1.75 | PORAS_RS02670 [WP_052306460_1] | -
Uroporphyrinogen decarboxylase (uroporphyrinogen III) | 4 H+ + Uroporphyrinogen III → 4 CO2 + Coproporphyrinogen III | cytosol | 4.1.1.37 | - | -
Coproporphyrinogen oxidase (O2 required) | Coproporphyrinogen III + 2 H+ + O2 → 2 CO2 + 2 H2O + Protoporphyrinogen IX | cytosol | 1.3.3.3 | hemW [WP_013760336_1] | -
O-Phospho-4-hydroxy-L-threonine:2-oxoglutarate aminotransferase | L-Glutamate + 2-Oxo-3-hydroxy-4-phosphobutanoate ⇌ 2-Oxoglutarate + O-Phospho-4-hydroxy-L-threonine | cytosol | 2.6.1.52 | serC [WP_004331663_1] | -
4-amino-2-methyl-5-phosphomethylpyrimidine synthetase | 5-amino-1-(5-phospho-D-ribosyl)imidazole + H2O → 4-Amino-2-methyl-5-phosphomethylpyrimidine + 2 Formate + 4 H+ | cytosol | - | thiC [WP_013760415_1] | -
Phosphomethylpyrimidine kinase | 4-Amino-2-methyl-5-phosphomethylpyrimidine + ATP → 2-Methyl-4-amino-5-hydroxymethylpyrimidine diphosphate + ADP | cytosol | 2.7.4.7 | thiE [WP_013760414_1] | -
4-amino-2-methyl-5-phosphomethylpyrimidine synthetase | 5-amino-1-(5-phospho-D-ribosyl)imidazole + H2O + Nicotinamide adenine dinucleotide → 4-Amino-2-methyl-5-phosphomethylpyrimidine + 2 Formate + 3 H+ + Nicotinamide adenine dinucleotide - reduced | cytosol | - | thiC [WP_013760415_1] | -
Aspartate 1-decarboxylase | L-Aspartate + H+ → Beta-Alanine + CO2 | cytosol | 4.1.1.15 | panD [WP_004330552_1] | -
Pantothenate synthase | Beta-Alanine + ATP + (R)-Pantoate → AMP + H+ + (R)-Pantothenate + Diphosphate | cytosol | 6.3.2.1 | panC [WP_013760854_1] | -
Pantothenate kinase | ATP + (R)-Pantothenate → D-4'-Phosphopantothenate + ADP + H+ | cytosol | 2.7.1.33 | udk [WP_013759911_1] or PORAS_RS08100 [WP_013760882_1] | -
Phosphopantothenate-cysteine ligase | D-4'-Phosphopantothenate + CTP + L-Cysteine → N-((R)-4-Phosphopantothenoyl)-L-cysteine + CMP + H+ + Diphosphate | cytosol | 6.3.2.5 | coaBC [WP_013760086_1] | -
Phosphopantothenoylcysteine decarboxylase | N-((R)-4-Phosphopantothenoyl)-L-cysteine + H+ → CO2 + Pantetheine 4'-phosphate | cytosol | 4.1.1.36 | coaBC [WP_013760086_1] | -
Pantetheine-phosphate adenylyltransferase | ATP + H+ + Pantetheine 4'-phosphate → Dephospho-CoA + Diphosphate | cytosol | 2.7.7.3 | coaD [WP_004330359_1] | -
Dephospho-CoA kinase | ATP + Dephospho-CoA → ADP + Coenzyme A + H+ | cytosol | 2.7.1.24 | coaE [WP_004331692_1] | -
L-aspartate oxidase | L-Aspartate + Ubiquinone-8 → H+ + Iminoaspartate + Ubiquinol-8 | cytosol | - | nadB [WP_004330468_1] | -
Quinolinate synthase | Dihydroxyacetone phosphate + Iminoaspartate → 2 H2O + Phosphate + Quinolinate | cytosol | 2.5.1.72 | nadA [WP_013759890_1] | -
Nicotinate-nucleotide diphosphorylase (carboxylating) | 2 H+ + 5-Phospho-alpha-D-ribose 1-diphosphate + Quinolinate → CO2 + Nicotinate D-ribonucleotide + Diphosphate | cytosol | 2.4.2.19 | nadC [WP_013759889_1] | -
L-aspartate oxidase | L-Aspartate + Menaquinone 8 → H+ + Iminoaspartate + Menaquinol 8 | cytosol | - | nadB [WP_004330468_1] | -
L-aspartate oxidase | L-Aspartate + Fumarate → H+ + Iminoaspartate + Succinate | cytosol | 1.5.99 | nadB [WP_004330468_1] | -
L-aspartate oxidase | L-Aspartate + O2 → H+ + Hydrogen peroxide + Iminoaspartate | cytosol | 1.4.3.16 | nadB [WP_004330468_1] | -
Biotin synthase | Dethiobiotin + 2 Sulfur ⇌ Biotin + Hydrogen sulfide | cytosol | 2.8.1.6 | hydE [WP_013760214_1] | -
Biotin synthase | S-Adenosyl-L-methionine + Dethiobiotin + Sulfur → Biotin + 5'-Deoxyadenosine + H+ + L-Methionine | cytosol | 2.8.1.6 | bioB [WP_004330551_1] | -
5'-deoxyadenosine nuclosidase | 5'-Deoxyadenosine + H2O → 5'-deoxyribose + Adenine | cytosol | - | WP_044211397.1 | -
3,4-Dihydroxy-2-butanone-4-phosphate synthase | D-Ribulose 5-phosphate → 3,4-dihydroxy-2-butanone 4-phosphate + Formate + H+ | cytosol | 4.1.99.12 | PORAS_RS07970 [WP_004331412_1] or ribB [WP_013760516_1] | -
Riboflavin synthase | 4-(1-D-Ribitylamino)-5-aminouracil + 3,4-dihydroxy-2-butanone 4-phosphate → 6,7-Dimethyl-8-(1-D-ribityl)lumazine + 2 H2O + Phosphate | cytosol | 2.5.1.78 | - | -
Riboflavin synthase | 2 6,7-Dimethyl-8-(1-D-ribityl)lumazine → 4-(1-D-Ribitylamino)-5-aminouracil + Riboflavin | cytosol | 2.5.1.9 | ribH [WP_013759721_1] | -
Riboflavin kinase | ATP + Riboflavin → ADP + FMN + H+ | cytosol | 2.7.1.26 | WP_044211427.1 | -
FMN adenylyltransferase | ATP + FMN + H+ → Flavin adenine dinucleotide oxidized + Diphosphate | cytosol | 2.7.7.2 | WP_044211427.1 | -
1-hydroxy-2-methyl-2-(E)-butenyl 4-diphosphate reductase (dmpp) | H+ + 1-hydroxy-2-methyl-2-(E)-butenyl 4-diphosphate + Nicotinamide adenine dinucleotide - reduced → Dimethylallyl diphosphate + H2O + Nicotinamide adenine dinucleotide | cytosol | 1.17.1.2 | rpsA [WP_013760193_1] or WP_013760484.1 | -
Dimethylallyltranstransferase | Dimethylallyl diphosphate + Isopentenyl diphosphate → Geranyl diphosphate + Diphosphate | cytosol | 2.5.1.1 | PORAS_RS07790 [WP_013760826_1] | -
Geranyltranstransferase | Geranyl diphosphate + Isopentenyl diphosphate → Farnesyl diphosphate + Diphosphate | cytosol | 2.5.1.10 | PORAS_RS07790 [WP_013760826_1] | -
Octaprenyl pyrophosphate synthase | Farnesyl diphosphate + 5 Isopentenyl diphosphate → All-trans-Octaprenyl diphosphate + 5 Diphosphate | cytosol | 2.5.1.90 | PORAS_RS00120 [WP_052306456_1] | -
Undecaprenyl diphosphate synthase | Farnesyl diphosphate + 8 Isopentenyl diphosphate → 8 Diphosphate + Undecaprenyl diphosphate | cytosol | 2.5.1, 2.5.1.31, 2.5.1. | PORAS_RS05815 [WP_013760549_1] | -
Erythrose 4-phosphate dehydrogenase | D-Erythrose 4-phosphate + H2O + Nicotinamide adenine dinucleotide ⇌ 4-Phospho-D-erythronate + 2 H+ + Nicotinamide adenine dinucleotide - reduced | cytosol | 1.2.1.72 | gap [WP_007364614_1] | -
Erythronate 4-phosphate (4per) dehydrogenase | 4-Phospho-D-erythronate + Nicotinamide adenine dinucleotide ⇌ H+ + Nicotinamide adenine dinucleotide - reduced + 2-Oxo-3-hydroxy-4-phosphobutanoate | cytosol | 1.1.1.290 | PORAS_RS08550 [WP_013760945_1] | -
GDP diphosphokinase | ATP + GDP → AMP + H+ + Guanosine 3',5'-bis(diphosphate) | cytosol | 2.7.6.5 | PORAS_RS05620 [WP_013760517_1] | -
Guanosine-3',5'-bis(diphosphate) 3'-diphosphatase | H2O + Guanosine 3',5'-bis(diphosphate) → GDP + Diphosphate | cytosol | 3.1.7.2 | PORAS_RS05620 [WP_013760517_1] or mazG [WP_044211435_1] | -
Glutathione oxidoreductase | Oxidized glutathione + H+ + Nicotinamide adenine dinucleotide phosphate - reduced ⇌ 2 Reduced glutathione + Nicotinamide adenine dinucleotide phosphate | cytosol | 1.8.1.7 | - | -
GTP cyclohydrolase I | GTP + H2O → 2-Amino-4-hydroxy-6-(erythro-1,2,3-trihydroxypropyl)dihydropteridine triphosphate + Formate + H+ | cytosol | 3.5.4.16 | queF [WP_004330585_1] or folE [WP_004331001_1] | -
Dihydroneopterin triphosphate pyrophosphatase | 2-Amino-4-hydroxy-6-(erythro-1,2,3-trihydroxypropyl)dihydropteridine triphosphate + H2O → Dihydroneopterin monophosphate + H+ + Diphosphate | cytosol | 3.6.1.67 | WP_013759923.1 | -
Dihydroneopterin monophosphate dephosphorylase | Dihydroneopterin monophosphate + H2O → Dihydroneopterin + Phosphate | cytosol | 3.6.1.- | WP_013759923.1 or arsA [WP_044211551_1] | -
Dihydroneopterin aldolase reversible | Dihydroneopterin ⇌ 6-hydroxymethyl dihydropterin + Glycolaldehyde | cytosol | 4.1.2.25 | fsa [WP_013760061_1] | -
6-hydroxymethyl-dihydropterin pyrophosphokinase | 6-hydroxymethyl dihydropterin + ATP → 6-hydroxymethyl-dihydropterin pyrophosphate + AMP + H+ | cytosol | 2.7.6.3 | folK [WP_013760892_1] | -
GTP cyclohydrolase II (25drapp) | GTP + 3 H2O → 2,5-Diamino-6-(ribosylamino)-4-(3H)-pyrimidinone 5'-phosphate + Formate + 2 H+ + Diphosphate | cytosol | 3.5.4.25 | PORAS_RS07970 [WP_004331412_1] | -
Diaminohydroxyphosphoribosylaminopryrimidine deaminase (25drapp) | 2,5-Diamino-6-(ribosylamino)-4-(3H)-pyrimidinone 5'-phosphate + H+ + H2O → 5-Amino-6-(5'-phosphoribosylamino)uracil + Ammonium | cytosol | 3.5.4.26 | ribD [WP_013759862_1] | -
5-amino-6-(5-phosphoribosylamino)uracil reductase | 5-Amino-6-(5'-phosphoribosylamino)uracil + H+ + Nicotinamide adenine dinucleotide phosphate - reduced → 5-Amino-6-(5'-phosphoribitylamino)uracil + Nicotinamide adenine dinucleotide phosphate | cytosol | 1.1.1.193 | ribD [WP_013759862_1] | -
Pyrimidine phosphatase | 5-Amino-6-(5'-phosphoribitylamino)uracil + H2O → 4-(1-D-Ribitylamino)-5-aminouracil + Phosphate | cytosol | 3.1.3.- | - | -
GTP diphosphokinase | ATP + GTP → AMP + Guanosine 3'-diphosphate 5'-triphosphate + H+ | cytosol | 2.7.6.5 | PORAS_RS04645 [WP_013760360_1] or PORAS_RS05620 [WP_013760517_1] | -
Guanosine 3'-diphosphate 5'-triphosphate 3'-diphosphatase | Guanosine 3'-diphosphate 5'-triphosphate + H2O → GTP + Diphosphate | cytosol | 3.1.7.2 | PORAS_RS05620 [WP_013760517_1] or mazG [WP_044211435_1] | -
Hydroxymethylpyrimidine kinase (ATP) | 4-Amino-5-hydroxymethyl-2-methylpyrimidine + ATP → 4-Amino-2-methyl-5-phosphomethylpyrimidine + ADP + H+ | cytosol | 2.7.1.49 | thiE [WP_013760414_1] | -
Isochorismate synthase | Chorismate ⇌ Isochorismate | cytosol | 5.4.4.2 | PORAS_RS04640 [WP_044211331_1] | -
1-hydroxy-2-methyl-2-(E)-butenyl 4-diphosphate reductase (ipdp) | H+ + 1-hydroxy-2-methyl-2-(E)-butenyl 4-diphosphate + Nicotinamide adenine dinucleotide - reduced → H2O + Isopentenyl diphosphate + Nicotinamide adenine dinucleotide | cytosol | 1.17.1.2 | rpsA [WP_013760193_1] or WP_013760484.1 | -
Lipoyl(octanoyl) transferase | H+ + Octanoyl-ACP (n-C8:0ACP) → Acyl carrier protein + Octanoate (protein bound) | cytosol | - | lipB [WP_013760573_1] | -
Lipoate synthase | [4Fe-4S] iron-sulfur cluster + 2 S-Adenosyl-L-methionine + H+ + Nicotinamide adenine dinucleotide + Octanoate (protein bound) → [2Fe-2S] iron-sulfur cluster + 2 5'-Deoxyadenosine + 2 Fe2+ + Lipoate (protein bound) + 2 L-Methionine + Nicotinamide adenine dinucleotide - reduced | cytosol | - | lipA [WP_013760902_1] | -
Biotin synthase | [2Fe-2S] iron-sulfur cluster + S-Adenosyl-L-methionine + Dethiobiotin → [2Fe-1S] desulfurated iron-sulfur cluster + Biotin + 5'-Deoxyadenosine + H+ + L-Methionine | cytosol | - | bioB [WP_004330551_1] | -
SUF [2Fe-2S] regeneration | [2Fe-1S] desulfurated iron-sulfur cluster + ATP + H2O + SufBCD scaffold complex + SufSE with bound sulfur → ADP + 5 H+ + Phosphate + SufBCD with bound [2Fe-2S] cluster + SufSE sulfur acceptor complex | cytosol | - | sufD [WP_004331726_1] and WP_004331820.1 and PORAS_RS00765 [WP_013759806_1] and PORAS_RS04910 [WP_013760402_1] and sufB [WP_044211472_1] | -
SUF [2Fe-2S] Synthesis II | ATP + Flavin adenine dinucleotide reduced + 2 Fe2+ + H2O + SufBCD with bound [2Fe-2S] cluster + 2 SufSE with bound sulfur → ADP + Flavin adenine dinucleotide oxidized + 7 H+ + Phosphate + SufBCD with two bound [2Fe-2S] clusters + 2 SufSE sulfur acceptor complex | cytosol | - | - | -
SUF [4Fe-4S] Reduction | Flavin adenine dinucleotide reduced + 2 H+ + SufBCD with two bound [2Fe-2S] clusters → Flavin adenine dinucleotide oxidized + SufBCD with bound [4Fe-4S] cluster | cytosol | - | sufD [WP_004331726_1] and WP_004331820.1 and sufB [WP_044211472_1] | -
SUF [4Fe-4S] Transfer | 4 H+ + SufBCD with bound [4Fe-4S] cluster → [4Fe-4S] iron-sulfur cluster + SufBCD scaffold complex | cytosol | - | - | -
SUF Cysteine desulfuration | L-Cysteine + SufSE sulfur acceptor complex → L-Alanine + SufSE with bound sulfur | cytosol | - | PORAS_RS00765 [WP_013759806_1] and PORAS_RS04910 [WP_013760402_1] | -
Ferrochelatase | Fe2+ + Protoporphyrin → 2 H+ + Protoheme | cytosol | 4.99.1.1 | hemH [WP_013760733_1] | -
3-methyl-2-oxobutanoate hydroxymethyltransferase | 3-Methyl-2-oxobutanoate + H2O + 5,10-Methylenetetrahydrofolate → 2-Dehydropantoate + 5,6,7,8-Tetrahydrofolate | cytosol | 2.1.2.11 | panB [WP_004330871_1] | -
2-dehydropantoate 2-reductase | 2-Dehydropantoate + H+ + Nicotinamide adenine dinucleotide phosphate - reduced → Nicotinamide adenine dinucleotide phosphate + (R)-Pantoate | cytosol | 1.1.1.169 | PORAS_RS06795 [WP_013760679_1] | -
NAD diphosphatase | H2O + Nicotinamide adenine dinucleotide → AMP + 2 H+ + NMN | cytosol | 3.6.1.9 | ligA [WP_013759940_1] or PORAS_RS02880 [WP_013760123_1] | -
Nicotinamide-nucleotide adenylyltransferase | ATP + H+ + NMN → Nicotinamide adenine dinucleotide + Diphosphate | cytosol | 2.7.7.18 | PORAS_RS02880 [WP_013760123_1] or nadD [WP_013760130_1] | -
NAD kinase | ATP + Nicotinamide adenine dinucleotide → ADP + H+ + Nicotinamide adenine dinucleotide phosphate | cytosol | 2.7.1.23 | PORAS_RS03415 [WP_004331490_1] | -
NAD synthase (nh3) | ATP + Deamino-NAD+ + Ammonium → AMP + H+ + Nicotinamide adenine dinucleotide + Diphosphate | cytosol | 6.3.1.5 | PORAS_RS00115 [WP_013759713_1] | -
Pyridoxal kinase | ATP + Pyridoxal → ADP + H+ + Pyridoxal 5'-phosphate | cytosol | 2.7.1.35 | - | -